Lactobacillus plantarum strain CIF17A4 (Tjmoutinho/Lactobacillus): Phenylalanine metabolism
Organism: Lactiplantibacillus plantarum
3 reactions and 4 genes.
The model file names no subsystems; reactions are grouped by the subsystem or pathway that their identifiers have in BiGG, VMH, KEGG or MetaCyc, so a group may be only a fragment of its pathway.

1. 2-phenylacetamide amidohydrolase (rxn01843_c), EC 3.5.1.4
   H2O + H+ + 2-Phenylacetamide <=> NH3 + PACT  (cytosol)
   Genes: 1590_._342_._peg_._1901

2. acetaldehyde:NAD+ oxidoreductase (CoA-acetylating) (rxn00171_c), EC 1.2.1.10
   NAD + CoA + Acetaldehyde <=> NADH + Acetyl-CoA + H+  (cytosol)
   Genes: 1590_._342_._peg_._1392 or 1590_._342_._peg_._382

3. L-Phenylalanine:2-oxoglutarate aminotransferase (rxn00493_c), EC 2.6.1.1, 2.6.1.5, 2.6.1.57
   2-Oxoglutarate + L-Phenylalanine <=> L-Glutamate + Phenylpyruvate  (cytosol)
   Genes: 1590_._342_._peg_._2244